A KEGG organism pathway
Organism: Psychrobacter urativorans (Prokaryotes > Bacteria > other Gammaproteobacteria > Psychrobacter) (part 7 of 7)
Projected from a reference pathway through KEGG orthologs, so not all of it need apply to this organism.

[Further reactions]
- Propanoate <=> Propanoyl phosphate. ATP + Propanoate <=> ADP + Propanoyl phosphate (R01353, EC 2.7.2.1). Catalysed by acetate kinase: AOC03_07525.
- myo-Inositol 4-phosphate <=> myo-Inositol. myo-Inositol 4-phosphate + H2O <=> myo-Inositol + Orthophosphate (R01186, EC 3.1.3.25). Catalysed by myo-inositol-1(or 4)-monophosphatase: AOC03_07675.
- 4-Aminobutyraldehyde <=> 4-Aminobutanoate. 4-Aminobutyraldehyde + NADP+ + H2O <=> 4-Aminobutanoate + NADPH + H+ (R01986, EC 1.2.1.3). Catalysed by aldehyde dehydrogenase (NAD+): AOC03_11820.
- 4-Aminobutyraldehyde <=> 4-Aminobutanoate. 4-Aminobutyraldehyde + NAD+ + H2O <=> 4-Aminobutanoate + NADH + H+ (R02549, EC 1.2.1.3). Catalysed by aldehyde dehydrogenase (NAD+): AOC03_11820.
- Carboxyspermidine <=> Spermidine. Carboxyspermidine <=> Spermidine + CO2 (R09081, EC 4.1.1.96). Catalysed by carboxynorspermidine decarboxylase: AOC03_00040.
- L-Noradrenaline <=> 3,4-Dihydroxymandelaldehyde. L-Noradrenaline + H2O + Oxygen <=> 3,4-Dihydroxymandelaldehyde + Ammonia + Hydrogen peroxide (R02532, EC 1.4.3.4). Catalysed by monoamine oxidase: AOC03_01935, AOC03_01950.
- 3,4-Dihydroxymandelaldehyde <=> L-Adrenaline. L-Adrenaline + H2O + Oxygen <=> 3,4-Dihydroxymandelaldehyde + Methylamine + Hydrogen peroxide (R02919, EC 1.4.3.4). Catalysed by monoamine oxidase: AOC03_01935, AOC03_01950.
- L-Metanephrine <=> 3-Methoxy-4-hydroxyphenylglycolaldehyde. L-Metanephrine + H2O + Oxygen <=> 3-Methoxy-4-hydroxyphenylglycolaldehyde + Hydrogen peroxide + Methylamine (R04894, EC 1.4.3.4). Catalysed by monoamine oxidase: AOC03_01935, AOC03_01950.
- 3,4-Dihydroxymandelaldehyde <=> 3,4-Dihydroxyphenylethyleneglycol. 3,4-Dihydroxyphenylethyleneglycol + NAD+ <=> 3,4-Dihydroxymandelaldehyde + NADH + H+ (R04880, EC 1.1.1.1). Catalysed by S-(hydroxymethyl)glutathione dehydrogenase / alcohol dehydrogenase: AOC03_09360; alcohol dehydrogenase, propanol-preferring: AOC03_09790.
- L-Normetanephrine <=> 3-Methoxy-4-hydroxyphenylglycolaldehyde. L-Normetanephrine + H2O + Oxygen <=> 3-Methoxy-4-hydroxyphenylglycolaldehyde + Ammonia + Hydrogen peroxide (R04893, EC 1.4.3.4). Catalysed by monoamine oxidase: AOC03_01935, AOC03_01950.
- Creatinine <=> N-Methylhydantoin. Creatinine + H2O <=> N-Methylhydantoin + Ammonia (R02922, EC 3.5.4.21). Catalysed by cytosine/creatinine deaminase: AOC03_04400, AOC03_04620.
- L-Glutamate 5-semialdehyde <=> L-Glutamate. L-Glutamate 5-semialdehyde + NAD+ + H2O <=> L-Glutamate + NADH + H+ (R00245, EC 1.2.1.88). Catalysed by RHH-type transcriptional regulator, proline utilization regulon repressor / proline dehydrogenase / delta 1-pyrroline-5-carboxylate dehydrogenase: AOC03_01900.
- sn-Glycerol 3-phosphate <=> Glycerol. ATP + Glycerol <=> ADP + sn-Glycerol 3-phosphate (R00847, EC 2.7.1.30). Catalysed by glycerol kinase: glpK (AOC03_11135).
- 1-Organyl-2-lyso-sn-glycero-3-phosphocholine <=> 1-Radyl-2-acyl-sn-glycero-3-phosphocholine. 1-Radyl-2-acyl-sn-glycero-3-phosphocholine + H2O <=> 1-Organyl-2-lyso-sn-glycero-3-phosphocholine + Carboxylate (R07387, EC 3.1.1.4). Catalysed by phospholipase A1/A2: AOC03_07765.
- 1,2-Diacyl-sn-glycerol <=> Phosphatidate. ATP + 1,2-Diacyl-sn-glycerol <=> ADP + Phosphatidate (R02240, EC 2.7.1.107). Catalysed by diacylglycerol kinase (ATP): AOC03_05170.
- CDP-diacylglycerol <=> Phosphatidylglycerophosphate. CDP-diacylglycerol + sn-Glycerol 3-phosphate <=> CMP + Phosphatidylglycerophosphate (R01801, EC 2.7.8.5). Catalysed by CDP-diacylglycerol---glycerol-3-phosphate 3-phosphatidyltransferase: AOC03_07450.
- Phosphatidylglycerophosphate <=> Phosphatidylglycerol. Phosphatidylglycerophosphate + H2O <=> Phosphatidylglycerol + Orthophosphate (R02029, EC 3.1.3.27). Catalysed by phosphatidylglycerophosphatase A: AOC03_05960.
- Cardiolipin <=> Phosphatidylglycerol. 2 Phosphatidylglycerol <=> Cardiolipin + Glycerol (R07390, EC 2.7.8.-). Catalysed by cardiolipin synthase A/B: AOC03_05825, AOC03_10525.
- Cardiolipin <=> Phosphatidylglycerol. Phosphatidylglycerol + Phosphatidylethanolamine <=> Cardiolipin + Ethanolamine (R11062, EC 2.7.8.-). Catalysed by cardiolipin synthase C: AOC03_10440.
- D-Glucose 6-phosphate <=> D-Fructose 6-phosphate (R00771, EC 5.3.1.9). Catalysed by glucose-6-phosphate isomerase: AOC03_07000.
- Glutathione <=> Cys-Gly. Glutathione + H2O <=> Cys-Gly + L-Glutamate (R00494, EC 3.4.19.13). Catalysed by gamma-glutamyltranspeptidase / glutathione hydrolase: ggt (AOC03_00885).
- Cys-Gly <=> Glycine + L-Cysteine. Cys-Gly + H2O <=> L-Cysteine + Glycine (R00899, EC 3.4.11.1, 3.4.11.2). Catalysed by leucyl aminopeptidase: AOC03_06670; aminopeptidase N: AOC03_00010.
- Glutathione <=> (5-L-Glutamyl)-L-amino acid. Glutathione + L-Amino acid <=> Cys-Gly + (5-L-Glutamyl)-L-amino acid (R01262, EC 2.3.2.2). Catalysed by gamma-glutamyltranspeptidase / glutathione hydrolase: ggt.
- Glutathione <=> R-S-Glutathione. RX + Glutathione <=> Halide + R-S-Glutathione (R03522, EC 2.5.1.18). Catalysed by glutathione S-transferase: AOC03_01200, AOC03_01230, AOC03_10585, AOC03_11795.
- R-S-Glutathione <=> R-S-Cysteinylglycine. R-S-Glutathione + H2O <=> R-S-Cysteinylglycine + L-Glutamate (R03916, EC 2.3.2.2). Catalysed by gamma-glutamyltranspeptidase / glutathione hydrolase: ggt.
- R-S-Cysteinylglycine <=> S-Substituted L-cysteine. R-S-Cysteinylglycine + H2O <=> S-Substituted L-cysteine + Glycine (R04951, EC 3.4.11.1, 3.4.11.2). Catalysed by leucyl aminopeptidase: AOC03_06670; aminopeptidase N: AOC03_00010.
- Glutathione disulfide <=> Glutathione. Hydrogen peroxide + 2 Glutathione <=> Glutathione disulfide + 2 H2O (R00274, EC 1.11.1.9). Catalysed by glutathione peroxidase: AOC03_02790.
- Nitroalkane <=> Nitrite. Ethylnitronate + Oxygen + Reduced FMN <=> Acetaldehyde + Nitrite + FMN + H2O (R00025, EC 1.13.12.16). Catalysed by nitronate monooxygenase: AOC03_11600.
- L-Asparagine <=> L-Aspartate. L-Asparagine + H2O <=> L-Aspartate + Ammonia (R00485, EC 3.5.1.1). Catalysed by L-asparaginase: AOC03_02590.
- ITP <=> IMP. ITP + H2O <=> IMP + Diphosphate (R00720, EC 3.6.1.66). Catalysed by XTP/dITP diphosphohydrolase: AOC03_05190; nucleoside triphosphate diphosphatase: AOC03_07015.
- ITP <=> IDP. ATP + IDP <=> ADP + ITP (R00722, EC 2.7.4.6). Catalysed by nucleoside-diphosphate kinase: AOC03_02310.
- Ethanol <=> Acetaldehyde. Ethanol + NAD+ <=> Acetaldehyde + NADH + H+ (R00754, EC 1.1.1.1). Catalysed by S-(hydroxymethyl)glutathione dehydrogenase / alcohol dehydrogenase: AOC03_09360; alcohol dehydrogenase, propanol-preferring: AOC03_09790; alcohol / (R,R)-butanediol / aldehyde dehydrogenase: AOC03_05590.
- Butanal <=> Butanoyl-CoA. Butanal + CoA + NAD+ <=> Butanoyl-CoA + NADH + H+ (R01172, EC 1.2.1.10). Catalysed by acetaldehyde dehydrogenase: AOC03_11590.
- O-Acetyl-L-homoserine <=> L-Homocysteine. O-Acetyl-L-homoserine + Hydrogen sulfide <=> L-Homocysteine + Acetate (R01287, EC 2.5.1.49). Catalysed by O-acetylhomoserine (thiol)-lyase: AOC03_05075.
- Acyl-[acyl-carrier protein] <=> trans-2,3-Dehydroacyl-[acyl-carrier protein]. Acyl-[acyl-carrier protein] + NADP+ <=> trans-2,3-Dehydroacyl-[acyl-carrier protein] + NADPH + H+ (R01404, EC 1.3.1.10). Catalysed by enoyl-[acyl-carrier protein] reductase I: AOC03_00445.
- 5-Methylcytosine <=> Thymine. 5-Methylcytosine + H2O <=> Thymine + Ammonia (R01411, EC 3.5.4.1). Catalysed by cytosine/creatinine deaminase: AOC03_04400, AOC03_04620.
- Cob(I)alamin <=> Cobamide coenzyme. ATP + Cob(I)alamin <=> Triphosphate + Cobamide coenzyme (R01492, EC 2.5.1.17). Catalysed by cob(I)alamin adenosyltransferase: AOC03_11760.
- Deoxycytidine <=> dCMP. dCMP + H2O <=> Deoxycytidine + Orthophosphate (R01664, EC 3.1.3.5). Catalysed by 5'-nucleotidase: AOC03_05325; 5'/3'-nucleotidase: AOC03_02250.
- Pyridoxal <=> Pyridoxamine. Pyridoxamine + H2O + Oxygen <=> Pyridoxal + Ammonia + Hydrogen peroxide (R01710, EC 1.4.3.5). Catalysed by pyridoxamine 5'-phosphate oxidase: AOC03_11780.
- Pyridoxal <=> Pyridoxine. Pyridoxine + Oxygen <=> Pyridoxal + Hydrogen peroxide (R01711, EC 1.4.3.5). Catalysed by pyridoxamine 5'-phosphate oxidase: AOC03_11780.
- (R)-S-Lactoylglutathione <=> (R)-Lactate. (R)-S-Lactoylglutathione + H2O <=> Glutathione + (R)-Lactate (R01736, EC 3.1.2.6). Catalysed by hydroxyacylglutathione hydrolase: AOC03_00420.
- O-Acetyl-L-homoserine <=> L-Homoserine. Acetyl-CoA + L-Homoserine <=> CoA + O-Acetyl-L-homoserine (R01776, EC 2.3.1.31). Catalysed by homoserine O-acetyltransferase/O-succinyltransferase: AOC03_08500.
- O-Acetyl-L-homoserine <=> L-Homocysteine. O-Acetyl-L-homoserine + Thiosulfate + Thioredoxin + H+ <=> L-Homocysteine + Sulfite + Thioredoxin disulfide + Acetate (R02026). Catalysed by O-acetylhomoserine (thiol)-lyase: AOC03_05075.
- Imidazole-4-acetaldehyde <=> Imidazole-4-acetate. Imidazole-4-acetaldehyde + NAD+ + H2O <=> Imidazole-4-acetate + NADH + H+ (R04065, EC 1.2.1.3). Catalysed by aldehyde dehydrogenase (NAD+): AOC03_11820.
- N-Methylhistamine <=> Methylimidazole acetaldehyde. N-Methylhistamine + H2O + Oxygen <=> Methylimidazole acetaldehyde + Ammonia + Hydrogen peroxide (R04674, EC 1.4.3.4). Catalysed by monoamine oxidase: AOC03_01935, AOC03_01950.
- Arachidonate <=> Phosphatidylcholine. Phosphatidylcholine + H2O <=> 1-Acyl-sn-glycero-3-phosphocholine + Arachidonate (R01317, EC 3.1.1.4). Catalysed by phospholipase A1/A2: AOC03_07765.
- Nicotinamide-beta-riboside <=> Nicotinamide D-ribonucleotide. Nicotinamide D-ribonucleotide + H2O <=> Nicotinamide-beta-riboside + Orthophosphate (R02323, EC 3.1.3.5). Catalysed by 5'-nucleotidase: AOC03_05325; 5'/3'-nucleotidase: AOC03_02250.
- Nicotinamide D-ribonucleotide <=> NAD+. NAD+ + H2O <=> AMP + Nicotinamide D-ribonucleotide (R00103, EC 3.6.1.22, 3.6.1.9). Catalysed by NAD+ diphosphatase: AOC03_02390; nucleoside triphosphate diphosphatase: AOC03_07015.
- Nicotinamide D-ribonucleotide <=> NAD+. ATP + Nicotinamide D-ribonucleotide <=> Diphosphate + NAD+ (R00137, EC 2.7.7.1, 2.7.7.18). Catalysed by nicotinate-nucleotide adenylyltransferase: AOC03_07515; HTH-type transcriptional regulator, transcriptional repressor of NAD biosynthesis genes: AOC03_04385; bifunctional NMN adenylyltransferase/nudix hydrolase: AOC03_05085.
- Nicotinamide D-ribonucleotide <=> Nicotinamide. Nicotinamide D-ribonucleotide + Diphosphate <=> Nicotinamide + 5-Phospho-alpha-D-ribose 1-diphosphate (R01271, EC 2.4.2.12). Catalysed by nicotinamide phosphoribosyltransferase: AOC03_05090.
- Nicotinamide-beta-riboside <=> Nicotinamide D-ribonucleotide. ATP + Nicotinamide-beta-riboside <=> ADP + Nicotinamide D-ribonucleotide (R02324, EC 2.7.1.22). Catalysed by HTH-type transcriptional regulator, transcriptional repressor of NAD biosynthesis genes: AOC03_04385.
- L-Rhamnonate <=> 2-Dehydro-3-deoxy-L-rhamnonate. L-Rhamnonate <=> 2-Dehydro-3-deoxy-L-rhamnonate + H2O (R03774, EC 4.2.1.90). Catalysed by L-rhamnonate dehydratase: AOC03_12305.
- Deoxyuridine <=> dUMP. dUMP + H2O <=> Deoxyuridine + Orthophosphate (R02102, EC 3.1.3.5). Catalysed by 5'-nucleotidase: AOC03_05325; 5'/3'-nucleotidase: AOC03_02250.
- (R)-S-Lactoylglutathione <=> Methylglyoxal. (R)-S-Lactoylglutathione <=> Glutathione + Methylglyoxal (R02530, EC 4.4.1.5). Catalysed by lactoylglutathione lyase: AOC03_07650.
- beta-D-Fructose 6-phosphate <=> alpha-D-Glucose 6-phosphate. alpha-D-Glucose 6-phosphate <=> beta-D-Fructose 6-phosphate (R02740, EC 5.3.1.9). Catalysed by glucose-6-phosphate isomerase: AOC03_07000.
- 3-Oxoacyl-[acyl-carrier protein] <=> (3R)-3-Hydroxyacyl-[acyl-carrier protein]. (3R)-3-Hydroxyacyl-[acyl-carrier protein] + NADP+ <=> 3-Oxoacyl-[acyl-carrier protein] + NADPH + H+ (R02767, EC 1.1.1.100). Catalysed by 3-oxoacyl-[acyl-carrier protein] reductase: fabG, AOC03_04885, AOC03_12345.
- (3R)-3-Hydroxyacyl-[acyl-carrier protein] <=> trans-2,3-Dehydroacyl-[acyl-carrier protein]. (3R)-3-Hydroxyacyl-[acyl-carrier protein] <=> trans-2,3-Dehydroacyl-[acyl-carrier protein] + H2O (R10208, EC 4.2.1.59). Catalysed by 3-hydroxyacyl-[acyl-carrier-protein] dehydratase: AOC03_10675.
- UDP-N-acetylmuramoyl-L-alanine <=> UDP-N-acetylmuramoyl-L-alanyl-D-glutamate. ATP + UDP-N-acetylmuramoyl-L-alanine + D-Glutamate <=> ADP + Orthophosphate + UDP-N-acetylmuramoyl-L-alanyl-D-glutamate (R02783, EC 6.3.2.9). Catalysed by UDP-N-acetylmuramoylalanine--D-glutamate ligase: murD (AOC03_05755).
- UDP-N-acetylmuramoyl-L-alanyl-gamma-D-glutamyl-L-lysine <=> UDPMurNAc(oyl-L-Ala-D-gamma-Glu-L-Lys-D-Ala-D-Ala). ATP + UDP-N-acetylmuramoyl-L-alanyl-gamma-D-glutamyl-L-lysine + D-Alanyl-D-alanine <=> ADP + Orthophosphate + UDPMurNAc(oyl-L-Ala-D-gamma-Glu-L-Lys-D-Ala-D-Ala) (R04573, EC 6.3.2.10). Catalysed by UDP-N-acetylmuramoyl-tripeptide--D-alanyl-D-alanine ligase: AOC03_05840.
- UDPMurNAc(oyl-L-Ala-D-gamma-Glu-L-Lys-D-Ala-D-Ala) <=> MurAc(oyl-L-Ala-D-gamma-Glu-L-Lys-D-Ala-D-Ala)-diphospho-undecaprenol. UDPMurNAc(oyl-L-Ala-D-gamma-Glu-L-Lys-D-Ala-D-Ala) + di-trans,poly-cis-Undecaprenyl phosphate <=> UMP + MurAc(oyl-L-Ala-D-gamma-Glu-L-Lys-D-Ala-D-Ala)-diphospho-undecaprenol (R05629, EC 2.7.8.13). Catalysed by phospho-N-acetylmuramoyl-pentapeptide-transferase: AOC03_05835.
- MurAc(oyl-L-Ala-D-gamma-Glu-L-Lys-D-Ala-D-Ala)-diphospho-undecaprenol <=> Undecaprenyl-diphospho-N-acetylmuramoyl-(N-acetylglucosamine)-L-alanyl-gamma-D-glutamyl-L-lysyl-D-alanyl-D-alanine. MurAc(oyl-L-Ala-D-gamma-Glu-L-Lys-D-Ala-D-Ala)-diphospho-undecaprenol + UDP-N-acetyl-alpha-D-glucosamine <=> Undecaprenyl-diphospho-N-acetylmuramoyl-(N-acetylglucosamine)-L-alanyl-gamma-D-glutamyl-L-lysyl-D-alanyl-D-alanine + UDP (R05662, EC 2.4.1.227). Catalysed by UDP-N-acetylglucosamine--N-acetylmuramyl-(pentapeptide) pyrophosphoryl-undecaprenol N-acetylglucosamine transferase: murG.
- XTP <=> Xanthosine 5'-phosphate. XTP + H2O <=> Xanthosine 5'-phosphate + Diphosphate (R02720, EC 3.6.1.66). Catalysed by XTP/dITP diphosphohydrolase: AOC03_05190.
- 5-Hydroxyindoleacetaldehyde <=> Serotonin. Serotonin + H2O + Oxygen <=> 5-Hydroxyindoleacetaldehyde + Ammonia + Hydrogen peroxide (R02908, EC 1.4.3.4). Catalysed by monoamine oxidase: AOC03_01935, AOC03_01950.
- Pantetheine <=> Pantetheine 4'-phosphate. ATP + Pantetheine <=> ADP + Pantetheine 4'-phosphate (R02971, EC 2.7.1.33). Catalysed by type III pantothenate kinase: AOC03_08175.
- UDP-N-acetylmuramoyl-L-alanine <=> UDP-N-acetylmuramate. ATP + UDP-N-acetylmuramate + L-Alanine <=> ADP + Orthophosphate + UDP-N-acetylmuramoyl-L-alanine (R03193, EC 6.3.2.8). Catalysed by UDP-N-acetylmuramate--alanine ligase: murC (AOC03_04240).
- 4-Trimethylammoniobutanal <=> 4-Trimethylammoniobutanoate. 4-Trimethylammoniobutanal + NAD+ + H2O <=> 4-Trimethylammoniobutanoate + NADH + H+ (R03283, EC 1.2.1.3). Catalysed by aldehyde dehydrogenase (NAD+): AOC03_11820.
- 3'-AMP <=> Adenosine. 3'-AMP + H2O <=> Adenosine + Orthophosphate (R01562, EC 3.1.3.6). Catalysed by 5'/3'-nucleotidase: AOC03_02250.
- 3'-UMP <=> Uridine. 3'-UMP + H2O <=> Uridine + Orthophosphate (R01877, EC 3.1.3.6). Catalysed by 5'/3'-nucleotidase: AOC03_02250.
- Cyanate <=> Carbamate. Cyanate + H+ + HCO3- <=> CO2 + Carbamate (R03546, EC 4.2.1.104). Catalysed by cyanate lyase: AOC03_05810.
- Carbamate <=> Carbamoyl phosphate. ATP + Carbamate <=> ADP + Carbamoyl phosphate (R01395, EC 2.7.2.2, 6.3.5.5). Catalysed by carbamate kinase: AOC03_11550; carbamoyl-phosphate synthase large subunit: carB; carbamoyl-phosphate synthase small subunit: AOC03_02455.
- Linoleate <=> Phosphatidylcholine. Phosphatidylcholine + H2O <=> 1-Acyl-sn-glycero-3-phosphocholine + Linoleate (R07064, EC 3.1.1.4). Catalysed by phospholipase A1/A2: AOC03_07765.
- Glutaminyl-tRNA <=> L-Glutamine. ATP + L-Glutamine + tRNA(Gln) <=> AMP + Diphosphate + Glutaminyl-tRNA (R03652, EC 6.1.1.18). Catalysed by glutaminyl-tRNA synthetase: AOC03_02935.
- Aminoacetone <=> Methylglyoxal. Aminoacetone + H2O + Oxygen <=> Methylglyoxal + Ammonia + Hydrogen peroxide (R02529, EC 1.4.3.4). Catalysed by monoamine oxidase: AOC03_01935, AOC03_01950.
- Phylloquinone <=> Phylloquinol. Phylloquinone + NADH + H+ <=> Phylloquinol + NAD+ (R03816, EC 1.6.5.2). Catalysed by NAD(P)H dehydrogenase (quinone): AOC03_01960.
- Glutaminyl-tRNA <=> L-Glutamyl-tRNA(Gln). Glutaminyl-tRNA + L-Glutamate + Orthophosphate + ADP <=> L-Glutamyl-tRNA(Gln) + L-Glutamine + ATP + H2O (R03905, EC 6.3.5.7). Catalysed by aspartyl-tRNA(Asn)/glutamyl-tRNA(Gln) amidotransferase subunit A: AOC03_03870; aspartyl-tRNA(Asn)/glutamyl-tRNA(Gln) amidotransferase subunit B: gatB (AOC03_03875); aspartyl-tRNA(Asn)/glutamyl-tRNA(Gln) amidotransferase subunit C: AOC03_03865.
- 3'-CMP <=> Cytidine. 3'-CMP + H2O <=> Cytidine + Orthophosphate (R02370, EC 3.1.3.6). Catalysed by 5'/3'-nucleotidase: AOC03_02250.
- 3-Hydroxyisovaleryl-CoA <=> 3-Methylcrotonyl-CoA. 3-Hydroxyisovaleryl-CoA <=> 3-Methylcrotonyl-CoA + H2O (R04137, EC 4.2.1.17). Catalysed by 3-hydroxyacyl-CoA dehydrogenase / enoyl-CoA hydratase / 3-hydroxybutyryl-CoA epimerase / enoyl-CoA isomerase: fadB.
- (2S,3S)-3-Hydroxy-2-methylbutanoyl-CoA <=> 2-Methylacetoacetyl-CoA. (2S,3S)-3-Hydroxy-2-methylbutanoyl-CoA + NAD+ <=> 2-Methylacetoacetyl-CoA + NADH + H+ (R04203, EC 1.1.1.35). Catalysed by 3-hydroxyacyl-CoA dehydrogenase / enoyl-CoA hydratase / 3-hydroxybutyryl-CoA epimerase / enoyl-CoA isomerase: fadB.
- (2S,3S)-3-Hydroxy-2-methylbutanoyl-CoA <=> 2-Methylbut-2-enoyl-CoA. (2S,3S)-3-Hydroxy-2-methylbutanoyl-CoA <=> 2-Methylbut-2-enoyl-CoA + H2O (R04204, EC 4.2.1.17). Catalysed by 3-hydroxyacyl-CoA dehydrogenase / enoyl-CoA hydratase / 3-hydroxybutyryl-CoA epimerase / enoyl-CoA isomerase: fadB.
- Phenylpropanoate <=> cis-3-(Carboxy-ethyl)-3,5-cyclo-hexadiene-1,2-diol. Phenylpropanoate + Oxygen + NADH + H+ <=> cis-3-(Carboxy-ethyl)-3,5-cyclo-hexadiene-1,2-diol + NAD+ (R06782, EC 1.14.12.19). Catalysed by 3-phenylpropionate/trans-cinnamate dioxygenase ferredoxin reductase component: AOC03_11575; 3-phenylpropionate/trans-cinnamate dioxygenase ferredoxin component: AOC03_11570.
- 5-Hydroxyindoleacetaldehyde <=> 5-Hydroxyindoleacetate. 5-Hydroxyindoleacetaldehyde + NAD+ + H2O <=> 5-Hydroxyindoleacetate + H+ + NADH (R04903, EC 1.2.1.3). Catalysed by aldehyde dehydrogenase (NAD+): AOC03_11820.
- 5-Hydroxykynurenamine <=> 4,6-Dihydroxyquinoline. 5-Hydroxykynurenamine + H2O + Oxygen <=> 4,6-Dihydroxyquinoline + Ammonia + Hydrogen peroxide + H2O (R04908, EC 1.4.3.4). Catalysed by monoamine oxidase: AOC03_01935, AOC03_01950.
- L-Selenocystathionine <=> Selenohomocysteine. L-Selenocystathionine + H2O <=> Selenohomocysteine + Ammonia + Pyruvate (R04941, EC 4.4.1.13). Catalysed by cysteine-S-conjugate beta-lyase: AOC03_06495.
- Selenohomocysteine <=> L-Selenomethionine. Selenohomocysteine + 5-Methyltetrahydropteroyltri-L-glutamate <=> L-Selenomethionine + Tetrahydropteroyltri-L-glutamate (R09365, EC 2.1.1.13, 2.1.1.14). Catalysed by 5-methyltetrahydrofolate--homocysteine methyltransferase: AOC03_08690; 5-methyltetrahydropteroyltriglutamate--homocysteine methyltransferase: AOC03_09125.
- L-Selenomethionine <=> Selenomethionyl-tRNA(Met). ATP + L-Selenomethionine + tRNA(Met) <=> AMP + Diphosphate + Selenomethionyl-tRNA(Met) (R04773, EC 6.1.1.10). Catalysed by methionyl-tRNA synthetase: metG (AOC03_02700).
- Guanosine 3'-phosphate <=> Guanosine. Guanosine 3'-phosphate + H2O <=> Guanosine + Orthophosphate (R02148, EC 3.1.3.6). Catalysed by 5'/3'-nucleotidase: AOC03_02250.
- trans-3-Chloroacrylic acid <=> trans-3-Chloroallyl aldehyde. trans-3-Chloroallyl aldehyde + H2O <=> trans-3-Chloroacrylic acid + 2 H+ (R05237, EC 1.2.1.3). Catalysed by aldehyde dehydrogenase (NAD+): AOC03_11820.
- trans-3-Chloroallyl aldehyde <=> trans-3-Chloro-2-propene-1-ol. trans-3-Chloro-2-propene-1-ol + NAD+ <=> trans-3-Chloroallyl aldehyde + NADH + H+ (R05233, EC 1.1.1.1). Catalysed by S-(hydroxymethyl)glutathione dehydrogenase / alcohol dehydrogenase: AOC03_09360; alcohol dehydrogenase, propanol-preferring: AOC03_09790.
- cis-3-Chloroacrylic acid <=> cis-3-Chloroallyl aldehyde. cis-3-Chloroallyl aldehyde + H2O <=> cis-3-Chloroacrylic acid + 2 H+ (R05238, EC 1.2.1.3). Catalysed by aldehyde dehydrogenase (NAD+): AOC03_11820.
- cis-3-Chloroallyl aldehyde <=> cis-3-Chloro-2-propene-1-ol. cis-3-Chloro-2-propene-1-ol + NAD+ <=> cis-3-Chloroallyl aldehyde + NADH + H+ (R05234, EC 1.1.1.1). Catalysed by S-(hydroxymethyl)glutathione dehydrogenase / alcohol dehydrogenase: AOC03_09360; alcohol dehydrogenase, propanol-preferring: AOC03_09790.
- Chloroacetic acid <=> Chloroacetaldehyde. Chloroacetaldehyde + NAD+ + H2O <=> Chloroacetic acid + NADH + H+ (R05286, EC 1.2.1.3). Catalysed by aldehyde dehydrogenase (NAD+): AOC03_11820.
- 1-(1-Alkenyl)-sn-glycero-3-phosphoethanolamine <=> O-1-Alk-1-enyl-2-acyl-sn-glycero-3-phosphoethanolamine. O-1-Alk-1-enyl-2-acyl-sn-glycero-3-phosphoethanolamine + H2O <=> 1-(1-Alkenyl)-sn-glycero-3-phosphoethanolamine + Carboxylate (R07379, EC 3.1.1.4). Catalysed by phospholipase A1/A2: AOC03_07765.
- (R)-Lipoate <=> Lipoyl-AMP. ATP + (R)-Lipoate <=> Diphosphate + Lipoyl-AMP (R07770, EC 6.3.1.20). Catalysed by lipoate---protein ligase: lplA.
- L-Allothreonine <=> L-2-Amino-3-oxobutanoic acid. L-Allothreonine + NADP+ <=> L-2-Amino-3-oxobutanoic acid + NADPH + H+ (R10851, EC 1.1.1.381). Catalysed by 3-hydroxy acid dehydrogenase / malonic semialdehyde reductase: AOC03_05365.
- (S)-2-Aminobutanoate <=> 2-Oxobutanoate. (S)-2-Aminobutanoate + 2-Oxoglutarate <=> 2-Oxobutanoate + L-Glutamate (R10991, EC 2.6.1.42). Catalysed by branched-chain amino acid aminotransferase: AOC03_00630.
- (S)-2-Aminobutanoate <=> gamma-L-Glutamyl-L-2-aminobutyrate. ATP + L-Glutamate + (S)-2-Aminobutanoate <=> ADP + Orthophosphate + gamma-L-Glutamyl-L-2-aminobutyrate (R10993, EC 6.3.2.2). Catalysed by glutamate---cysteine ligase: AOC03_06625.
- gamma-L-Glutamyl-L-2-aminobutyrate <=> Ophthalmate. ATP + gamma-L-Glutamyl-L-2-aminobutyrate + Glycine <=> ADP + Orthophosphate + Ophthalmate (R10994, EC 6.3.2.3). Catalysed by glutathione synthase: AOC03_04250.
- (R)-Lipoate <=> Enzyme N6-(lipoyl)lysine. ATP + (R)-Lipoate + [Lipoyl-carrier protein]-L-lysine <=> Protein N6-(lipoyl)lysine + AMP + Diphosphate (R11143, EC 6.3.1.20). Catalysed by lipoate---protein ligase: lplA.
- H. pylori KDO2-lipid IVA <=> Stearoyl-KDO2-lipid IVA. Octadecanoyl-[acyl-carrier protein] + H. pylori KDO2-lipid IVA <=> Stearoyl-KDO2-lipid IVA + Acyl-carrier protein (R12193, EC 2.3.1.-). Catalysed by Kdo2-lipid IVA lauroyltransferase/acyltransferase: AOC03_00685, AOC03_03025.
- (R)-Lipoate <=> Lipoylprotein. ATP + (R)-Lipoate + Glycine cleavage system H <=> Lipoylprotein + AMP + Diphosphate (R12433, EC 6.3.1.20). Catalysed by lipoate---protein ligase: lplA.
- Dihydrolipoate <=> Dihydrolipoyl-AMP. ATP + Dihydrolipoate <=> Dihydrolipoyl-AMP + Diphosphate (R12434). Catalysed by lipoate---protein ligase: lplA.
- D-Cysteate <=> Pyruvate. D-Cysteate + H2O <=> Pyruvate + HSO3- + Ammonia (R13759). Catalysed by L-cysteate sulfo-lyase: AOC03_09170.
- Acyl-[acyl-carrier protein] + Malonyl-[acyl-carrier protein] <=> 3-Oxoacyl-[acyl-carrier protein] + CO2 + Acyl-carrier protein (R02768, EC 2.3.1.179, 2.3.1.41). Catalysed by 3-oxoacyl-[acyl-carrier-protein] synthase I: AOC03_05015; 3-oxoacyl-[acyl-carrier-protein] synthase II: AOC03_05395.

[Other genes on the map]
- AOC03_10380: cytochrome C oxidase Cbb3 [K00404; EC 7.1.1.9]
- AOC03_10375: peptidase S41 [K00405]
- AOC03_10365: cytochrome C [K00406]
- AOC03_10370: cytochrome C [K00407]
- AOC03_02655: ubiquinol-cytochrome c reductase iron-sulfur subunit [K00411; EC 7.1.1.8]
- AOC03_02660: cytochrome B [K00412]
- AOC03_02665: cytochrome C [K00413]
- AOC03_11745: fatty acid desaturase [K00507; EC 1.14.19.1]
- AOC03_05705: ATP synthase F0F1 subunit A [K02108]
- AOC03_05695: ATP synthase subunit B [K02109]
- AOC03_05700: ATP synthase subunit C [K02110]
- AOC03_05685: ATP F0F1 synthase subunit alpha [K02111; EC 7.1.2.2, 7.2.2.1]
- AOC03_05675: ATP synthase F0F1 subunit beta [K02112; EC 7.1.2.2, 7.2.2.1]
- AOC03_05690: ATP synthase F0F1 subunit delta [K02113]
- AOC03_05670: ATP synthase F0F1 subunit epsilon [K02114]
- AOC03_05680: ATP F0F1 synthase subunit gamma [K02115]
- AOC03_05850: peptidoglycan synthetase [K03587; EC 3.4.16.4]
- AOC03_09590: monofunctional biosynthetic peptidoglycan transglycosylase [K03814; EC 2.4.99.28]
- AOC03_10970: penicillin-binding protein 1B [K05365; EC 2.4.99.28, 3.4.16.4]
- AOC03_04940: penicillin-binding protein 1A [K05366; EC 2.4.99.28, 3.4.16.4]
- AOC03_03005: penicillin-binding protein [K05515; EC 3.4.16.4]
- AOC03_07115: fatty acid desaturase [K22769; EC 1.14.19.-]
- AOC03_07120: oxidoreductase [K22770]

This pathway is Metabolic pathways - Psychrobacter urativorans.
KEGG pathway pur01100

[Modules complete in this genome]
- Lysine biosynthesis, DAP dehydrogenase pathway, aspartate => lysine (M00526)
- Valine/isoleucine biosynthesis, pyruvate => valine / 2-oxobutanoate => isoleucine (M00019)
- Serine biosynthesis, glycerate-3P => serine (M00020)
- Shikimate pathway, phosphoenolpyruvate + erythrose-4P => chorismate (M00022)
- Tryptophan biosynthesis, chorismate => tryptophan (M00023)
- Phenylalanine biosynthesis, chorismate => phenylpyruvate => phenylalanine (M00024)
- Histidine biosynthesis, PRPP => histidine (M00026)
- Ornithine biosynthesis, glutamate => ornithine (M00028)
- De novo purine biosynthesis, PRPP + glutamine => IMP (M00048)
- Adenine ribonucleotide biosynthesis, IMP => ADP,ATP (M00049)
- Guanine ribonucleotide biosynthesis, IMP => GDP,GTP (M00050)
- Pyrimidine ribonucleotide biosynthesis, UMP => UDP/UTP,CDP/CTP (M00052)
- Cytochrome c oxidase, cbb3-type (M00156)
- Deoxyribonucleotide biosynthesis, ADP/GDP/CDP/UDP => dATP/dGTP/dCTP/dUTP (M00053)
- Tyrosine biosynthesis, chorismate => arogenate => tyrosine (M00040)
- beta-Oxidation, acyl-CoA synthesis (M00086)
- CMP-KDO biosynthesis, ribulose-5P => CMP-KDO (M00063)
- NADH:quinone oxidoreductase, prokaryotes (M00144)
- Succinate dehydrogenase, prokaryotes (M00149)
- Citrate cycle, first carbon oxidation, oxaloacetate => 2-oxoglutarate (M00010)
- Citrate cycle, second carbon oxidation, 2-oxoglutarate => oxaloacetate (M00011)
- Glyoxylate cycle (M00012)
- PRPP biosynthesis, ribose-5P => PRPP (M00005)
- NAD biosynthesis, aspartate => quinolinate => NAD (M00115)
- Glutathione biosynthesis, glutamate => glutathione (M00118)
- Pentose phosphate pathway, non-oxidative phase, fructose-6P => ribose-5P (M00007)
- Citrate cycle (TCA cycle, Krebs cycle) (M00009)
- Proline biosynthesis, glutamate => proline (M00015)
- Lysine biosynthesis, succinyl-DAP pathway, aspartate => lysine (M00016)
- Threonine biosynthesis, aspartate => homoserine => threonine (M00018)
- Coenzyme A biosynthesis, pantothenate => CoA (M00120)
- Heme biosynthesis, plants and bacteria, glutamate => heme (M00121)
- Biotin biosynthesis, pimeloyl-ACP/CoA => biotin (M00123)
- Cytochrome bc1 complex respiratory unit (M00151)
- Glycine cleavage system (M00621)
- Isoleucine biosynthesis, threonine => 2-oxobutanoate => isoleucine (M00570)
- F-type ATPase, prokaryotes and chloroplasts (M00157)
- Phosphate acetyltransferase-acetate kinase pathway, acetyl-CoA => acetate (M00579)
- Leucine biosynthesis, 2-oxoisovalerate => 2-oxoisocaproate (M00432)
- Fatty acid biosynthesis, elongation (M00083)
- Pyruvate oxidation, pyruvate => acetyl-CoA (M00307)
- beta-Oxidation (M00087)
- Phosphatidylethanolamine (PE) biosynthesis, PA => PS => PE (M00093)
- Arginine biosynthesis, ornithine => arginine (M00844)
- Siroheme biosynthesis, glutamyl-tRNA => siroheme (M00846)
- Lipoic acid biosynthesis, plants and bacteria, octanoyl-ACP => dihydrolipoyl-E2/H (M00881)
- Molybdenum cofactor biosynthesis, GTP => molybdenum cofactor (M00880)
- Pyrimidine deoxyribonucleotide biosynthesis, UDP => dTTP (M00938)
- Proline degradation, proline => glutamate (M00970)
- Guanine ribonucleotide degradation, GMP => Urate (M00959)
- UDP-GlcNAc biosynthesis, prokaryotes, Fru-6P => UDP-GlcNAc (M00909)
- Adenine ribonucleotide degradation, AMP => Urate (M00958)
- UDP-MurNAc biosynthesis, Fru-6P => UDP-MurNAc (M00995)
- UDP-GalNAcA biosynthesis, UDP-GlcNAc => UDP-GalNAcA (M01036)
- PreQ1 biosynthesis, GTP => 7-Aminomethyl-7-deazaguanine (M00988)
- UDP-MurNAc biosynthesis, anhMurNAc => UDP-MurNAc (M00996)
- Methylcitrate cycle (M00982)

[Related pathways]
- Glycolysis / Gluconeogenesis; Citrate cycle (TCA cycle); Pentose phosphate pathway; Pentose and glucuronate interconversions; Fructose and mannose metabolism; Galactose metabolism; Ascorbate and aldarate metabolism; Fatty acid biosynthesis; Fatty acid degradation; Secondary bile acid biosynthesis; Ubiquinone and other terpenoid-quinone biosynthesis; Oxidative phosphorylation; Arginine biosynthesis; Purine metabolism; Pyrimidine metabolism; Alanine, aspartate and glutamate metabolism; Glycine, serine and threonine metabolism; Monobactam biosynthesis; Cysteine and methionine metabolism; Valine, leucine and isoleucine degradation; Valine, leucine and isoleucine biosynthesis; Lysine biosynthesis; Lysine degradation; Arginine and proline metabolism; Carbapenem biosynthesis; Histidine metabolism; Tyrosine metabolism; Phenylalanine metabolism; Benzoate degradation; Tryptophan metabolism; Phenylalanine, tyrosine and tryptophan biosynthesis; Novobiocin biosynthesis; beta-Alanine metabolism; Taurine and hypotaurine metabolism; Selenocompound metabolism; Cyanoamino acid metabolism; D-Amino acid metabolism; Glutathione metabolism; Starch and sucrose metabolism; Amino sugar and nucleotide sugar metabolism; Streptomycin biosynthesis; Lipopolysaccharide biosynthesis; O-Antigen nucleotide sugar biosynthesis; Exopolysaccharide biosynthesis; Peptidoglycan biosynthesis; Teichoic acid biosynthesis; Glycerolipid metabolism; Inositol phosphate metabolism; Glycerophospholipid metabolism; Ether lipid metabolism; alpha-Linolenic acid metabolism; Pyruvate metabolism; Dioxin degradation; Xylene degradation; Chloroalkane and chloroalkene degradation; Naphthalene degradation; Glyoxylate and dicarboxylate metabolism; Nitrotoluene degradation; Propanoate metabolism; Ethylbenzene degradation; Styrene degradation; Butanoate metabolism; C5-Branched dibasic acid metabolism; One carbon pool by folate; Methane metabolism; Carbon fixation by Calvin cycle; Other carbon fixation pathways; Thiamine metabolism; Riboflavin metabolism; Vitamin B6 metabolism; Nicotinate and nicotinamide metabolism; Pantothenate and CoA biosynthesis; Biotin metabolism; Lipoic acid metabolism; Folate biosynthesis; Porphyrin metabolism; Terpenoid backbone biosynthesis; Pinene, camphor and geraniol degradation; Nitrogen metabolism; Sulfur metabolism; Caprolactam degradation; Biosynthesis of various plant secondary metabolites; Biosynthesis of unsaturated fatty acids
